# Biosynthesis of nucleotide sugars - Mycobacterium florentinum
KEGG pathway mfj01250
Organism: Mycobacterium florentinum (Prokaryotes > Bacteria > Actinomycetota > Mycobacterium)
Genes are placed on KEGG's reference pathway by orthology. The organism may not use every step.
Class: Pathway map

## UDP-MurNAc biosynthesis, Fru-6P => UDP-MurNAc (module M00995, complete in this genome)
1. D-Fructose 6-phosphate => D-Glucosamine 6-phosphate. L-Glutamine + D-Fructose 6-phosphate <=> L-Glutamate + D-Glucosamine 6-phosphate (R00768, EC 2.6.1.16). Catalysed by glutamine---fructose-6-phosphate transaminase (isomerizing): glmS (MFLOJ_24630).
2. D-Glucosamine 6-phosphate => alpha-D-Glucosamine 1-phosphate. alpha-D-Glucosamine 1-phosphate <=> D-Glucosamine 6-phosphate (R02060, EC 5.4.2.10). Catalysed by phosphoglucosamine mutase: glmM (MFLOJ_24710).
3. alpha-D-Glucosamine 1-phosphate => N-Acetyl-alpha-D-glucosamine 1-phosphate. Acetyl-CoA + alpha-D-Glucosamine 1-phosphate <=> CoA + N-Acetyl-alpha-D-glucosamine 1-phosphate (R05332, EC 2.3.1.157). Catalysed by bifunctional UDP-N-acetylglucosamine pyrophosphorylase / glucosamine-1-phosphate N-acetyltransferase: glmU (MFLOJ_46750).
4. N-Acetyl-alpha-D-glucosamine 1-phosphate => UDP-N-acetyl-alpha-D-glucosamine. UTP + N-Acetyl-alpha-D-glucosamine 1-phosphate <=> Diphosphate + UDP-N-acetyl-alpha-D-glucosamine (R00416, EC 2.7.7.23). Catalysed by bifunctional UDP-N-acetylglucosamine pyrophosphorylase / glucosamine-1-phosphate N-acetyltransferase: glmU.
5. UDP-N-acetyl-alpha-D-glucosamine => UDP-N-acetyl-3-(1-carboxyvinyl)-D-glucosamine. Phosphoenolpyruvate + UDP-N-acetyl-alpha-D-glucosamine <=> UDP-N-acetyl-3-(1-carboxyvinyl)-D-glucosamine + Orthophosphate (R00660, EC 2.5.1.7). Catalysed by UDP-N-acetylglucosamine 1-carboxyvinyltransferase: murA (MFLOJ_50100).
6. UDP-N-acetyl-3-(1-carboxyvinyl)-D-glucosamine => UDP-N-acetylmuramate. UDP-N-acetylmuramate + NAD+ <=> UDP-N-acetyl-3-(1-carboxyvinyl)-D-glucosamine + NADH + H+ (R03191, EC 1.3.1.98). Catalysed by UDP-N-acetylmuramate dehydrogenase: murB (MFLOJ_27720). Alternatively: UDP-N-acetylmuramate + NADP+ <=> UDP-N-acetyl-3-(1-carboxyvinyl)-D-glucosamine + NADPH + H+ (R03192, EC 1.3.1.98). Catalysed by UDP-N-acetylmuramate dehydrogenase: murB.

## UDP-Glc biosynthesis, Glc => UDP-Glc (module M00549, complete in this genome)
1. alpha-D-Glucose => alpha-D-Glucose 6-phosphate. ATP + alpha-D-Glucose <=> ADP + alpha-D-Glucose 6-phosphate (R01786, EC 2.7.1.2). Catalysed by glucokinase: MFLOJ_26130. Alternatively: Polyphosphate + alpha-D-Glucose <=> Polyphosphate + alpha-D-Glucose 6-phosphate (R02189, EC 2.7.1.63). Catalysed by polyphosphate glucokinase: ppgK (MFLOJ_14180).
2. alpha-D-Glucose 6-phosphate => D-Glucose 1-phosphate. D-Glucose 1-phosphate <=> alpha-D-Glucose 6-phosphate (R00959, EC 5.4.2.2). Catalysed by phosphoglucomutase: pgm (MFLOJ_18780).
3. D-Glucose 1-phosphate => UDP-glucose. UTP + D-Glucose 1-phosphate <=> Diphosphate + UDP-glucose (R00289, EC 2.7.7.9). Catalysed by UTP--glucose-1-phosphate uridylyltransferase: galU (MFLOJ_45960).

## dTDP-L-Rha biosynthesis, Glc-1P => dTDP-L-Rha (module M00793, complete in this genome)
1. D-Glucose 1-phosphate => dTDP-glucose. dTTP + D-Glucose 1-phosphate <=> Diphosphate + dTDP-glucose (R02328, EC 2.7.7.24). Catalysed by glucose-1-phosphate thymidylyltransferase: rmlA (MFLOJ_29590).
2. dTDP-glucose => dTDP-4-oxo-6-deoxy-D-glucose. dTDP-glucose <=> dTDP-4-oxo-6-deoxy-D-glucose + H2O (R06513, EC 4.2.1.46). Catalysed by dTDP-glucose 4,6-dehydratase: rmlB1 (MFLOJ_24960).
3. dTDP-4-oxo-6-deoxy-D-glucose <=> dTDP-4-dehydro-beta-L-rhamnose (R06514, EC 5.1.3.13). Catalysed by dTDP-4-dehydrorhamnose 3,5-epimerase: rmlC (MFLOJ_24970), MFLOJ_46550.
4. dTDP-4-dehydro-beta-L-rhamnose => dTDP-L-rhamnose. dTDP-L-rhamnose + NADP+ <=> dTDP-4-dehydro-beta-L-rhamnose + NADPH + H+ (R02777, EC 1.1.1.133). Catalysed by dTDP-4-dehydrorhamnose reductase: rmlD (MFLOJ_22130).

## GDP-Man biosynthesis, Fru-6P => GDP-Man (module M01000, complete in this genome)
1. D-Fructose 6-phosphate <=> D-Mannose 6-phosphate. D-Mannose 6-phosphate <=> D-Fructose 6-phosphate (R00772, EC 5.3.1.8). Catalysed by mannose-6-phosphate isomerase: manA (MFLOJ_22010).
2. D-Mannose 6-phosphate <=> D-Mannose 1-phosphate (R01818, EC 5.4.2.8). Catalysed by phosphomannomutase: manB_1 (MFLOJ_22030), pmmB (MFLOJ_22640).
3. D-Mannose 1-phosphate => GDP-mannose. GTP + D-Mannose 1-phosphate <=> Diphosphate + GDP-mannose (R00885, EC 2.7.7.13). Catalysed by mannose-1-phosphate guanylyltransferase: manB_2 (MFLOJ_22110).

## UDP-Gal biosynthesis, Gal => UDP-Gal (module M00554, complete in this genome)
1. alpha-D-Galactose => alpha-D-Galactose 1-phosphate. ATP + alpha-D-Galactose <=> ADP + alpha-D-Galactose 1-phosphate (R01092, EC 2.7.1.6). Catalysed by galactokinase: galK (MFLOJ_26500).
2. alpha-D-Galactose 1-phosphate => UDP-alpha-D-galactose. UDP-glucose + alpha-D-Galactose 1-phosphate <=> D-Glucose 1-phosphate + UDP-alpha-D-galactose (R00955, EC 2.7.7.12). Catalysed by UDPglucose--hexose-1-phosphate uridylyltransferase: galT (MFLOJ_26510).

## UDP-GlcA/GalA biosynthesis, UDP-Glc => UDP-GlcA => UDP-GalA (module M00999, complete in this genome)
1. UDP-glucose => UDP-glucuronate. UDP-glucose + H2O + 2 NAD+ <=> UDP-glucuronate + 2 NADH + 2 H+ (R00286, EC 1.1.1.22). Catalysed by UDPglucose 6-dehydrogenase: udgA (MFLOJ_29620).
2. UDP-glucuronate <=> UDP-D-galacturonate (R01385, EC 5.1.3.6). Catalysed by UDP-glucuronate 4-epimerase: MFLOJ_04570, MFLOJ_43510.

## UDP-Galf biosynthesis, UDP-Glc => UDP-Galf (module M01004, complete in this genome)
1. UDP-glucose <=> UDP-alpha-D-galactose (R00291, EC 5.1.3.2). Catalysed by UDP-glucose 4-epimerase: MFLOJ_27530, galE1 (MFLOJ_39920).
2. UDP-alpha-D-galactose <=> UDP-alpha-D-galactofuranose (R00505, EC 5.4.99.9). Catalysed by UDP-galactopyranose mutase: glf (MFLOJ_36430).

## CDP-Abe biosynthesis, Glc-1P => CDP-Abe (module M01030, partly present)
1. D-Glucose 1-phosphate => CDP-glucose. CTP + D-Glucose 1-phosphate <=> Diphosphate + CDP-glucose (R00956, EC 2.7.7.33). Catalysed by glucose-1-phosphate cytidylyltransferase: MFLOJ_10740.
2. CDP-glucose => CDP-4-dehydro-6-deoxy-D-glucose. CDP-glucose <=> CDP-4-dehydro-6-deoxy-D-glucose + H2O (R02426, EC 4.2.1.45). Catalysed by CDP-glucose 4,6-dehydratase: rfbG (MFLOJ_10720).
3. CDP-4-dehydro-6-deoxy-D-glucose => CDP-4-dehydro-3,6-dideoxy-D-glucose. CDP-4-dehydro-3,6-dideoxy-D-glucose + NAD+ + H2O <=> CDP-4-dehydro-6-deoxy-D-glucose + NADH + H+ (R03391, EC 1.17.1.1). Catalysed by CDP-4-dehydro-6-deoxyglucose reductase, E1: ddhC (MFLOJ_10730). Alternatively: CDP-4-dehydro-3,6-dideoxy-D-glucose + NADP+ + H2O <=> CDP-4-dehydro-6-deoxy-D-glucose + NADPH + H+ (R03392, EC 1.17.1.1). Catalysed by CDP-4-dehydro-6-deoxyglucose reductase, E1: ddhC.
4. CDP-4-dehydro-3,6-dideoxy-D-glucose => CDP-abequose. Reaction R08711. No gene is listed for this step.

## GDP-DDmanHep biosynthesis, sedoheptulose-7P => GDP-DDmanHep (module M01028, partly present)
1. Sedoheptulose 7-phosphate <=> D-glycero-alpha-D-manno-Heptose 7-phosphate (R09769, EC 5.3.1.28). Catalysed by D-sedoheptulose 7-phosphate isomerase: gmhA_1 (MFLOJ_15900), gmhA_2 (MFLOJ_46250).
2. D-glycero-alpha-D-manno-Heptose 7-phosphate => D-glycero-alpha-D-manno-Heptose 1,7-bisphosphate. D-glycero-alpha-D-manno-Heptose 7-phosphate + ATP <=> D-glycero-alpha-D-manno-Heptose 1,7-bisphosphate + ADP (R09770, EC 2.7.1.168). Catalysed by D-glycero-alpha-D-manno-heptose-7-phosphate kinase: MFLOJ_46240.
3. D-glycero-alpha-D-manno-Heptose 1,7-bisphosphate => D-glycero-alpha-D-manno-Heptose 1-phosphate. D-glycero-alpha-D-manno-Heptose 1,7-bisphosphate + H2O <=> D-glycero-alpha-D-manno-Heptose 1-phosphate + Orthophosphate (R09771, EC 3.1.3.83). Catalysed by D-glycero-D-manno-heptose 1,7-bisphosphate phosphatase: gmhB (MFLOJ_46260).
4. D-glycero-alpha-D-manno-Heptose 1-phosphate => GDP-D-glycero-alpha-D-manno-heptose. Reaction R09772. No gene is listed for this step.

## Further reactions
- Sedoheptulose 7-phosphate <=> D-glycero-beta-D-manno-Heptose 7-phosphate (R05645, EC 5.3.1.28). Catalysed by D-sedoheptulose 7-phosphate isomerase: gmhA_1, gmhA_2.
- D-glycero-beta-D-manno-Heptose 1,7-bisphosphate => D-glycero-beta-D-manno-Heptose 1-phosphate. D-glycero-beta-D-manno-Heptose 1,7-bisphosphate + H2O <=> D-glycero-beta-D-manno-Heptose 1-phosphate + Orthophosphate (R05647, EC 3.1.3.82). Catalysed by D-glycero-D-manno-heptose 1,7-bisphosphate phosphatase: gmhB.
- GDP-4-dehydro-6-deoxy-D-mannose => GDP-L-fucose. GDP-L-fucose + NADP+ <=> GDP-4-dehydro-6-deoxy-D-mannose + NADPH + H+ (R05692, EC 1.1.1.271). Catalysed by GDP-L-fucose synthase: fcl (MFLOJ_10670).
- UDP-N-acetyl-D-mannosamine => UDP-N-acetyl-D-mannosaminouronate. UDP-N-acetyl-D-mannosamine + 2 NAD+ + H2O <=> UDP-N-acetyl-D-mannosaminouronate + 2 NADH + 2 H+ (R03317, EC 1.1.1.336). Catalysed by UDP-N-acetyl-D-mannosaminuronic acid dehydrogenase: MFLOJ_10690.
- D-Glucose 1-phosphate => ADP-glucose. ATP + D-Glucose 1-phosphate <=> Diphosphate + ADP-glucose (R00948, EC 2.7.7.27). Catalysed by glucose-1-phosphate adenylyltransferase: glgC (MFLOJ_48810).
- dTDP-6-deoxy-beta-L-talose <=> dTDP-L-rhamnose (R10279, EC 5.1.3.25). Catalysed by dTDP-L-rhamnose 4-epimerase: MFLOJ_10910, galE3 (MFLOJ_27150).
- alpha-D-Glucose 6-phosphate <=> D-Fructose 6-phosphate (R13199, EC 5.3.1.9). Catalysed by glucose-6-phosphate isomerase: pgi (MFLOJ_45630).
- UDP-L-arabinose <=> UDP-L-arabinofuranose (R09009, EC 5.4.99.9). Catalysed by UDP-galactopyranose mutase: glf.
- D-Fructose => D-Fructose 6-phosphate. ATP + D-Fructose <=> ADP + D-Fructose 6-phosphate (R00760, EC 2.7.1.4). Catalysed by fructokinase: MFLOJ_45170.

## Modules complete in this genome
- UDP-Glc biosynthesis, Glc => UDP-Glc (M00549)
- UDP-Gal biosynthesis, Gal => UDP-Gal (M00554)
- dTDP-L-Rha biosynthesis, Glc-1P => dTDP-L-Rha (M00793)
- UDP-GlcNAc biosynthesis, prokaryotes, Fru-6P => UDP-GlcNAc (M00909)
- UDP-MurNAc biosynthesis, Fru-6P => UDP-MurNAc (M00995)
- UDP-GlcA/GalA biosynthesis, UDP-Glc => UDP-GlcA => UDP-GalA (M00999)
- UDP-Galf biosynthesis, UDP-Glc => UDP-Galf (M01004)
- GDP-Man biosynthesis, Fru-6P => GDP-Man (M01000)
